Cardiolipin Biosynthesis CL(a-13:0/a-15:0/i-19:0/a-17:0) (SMP0044202, PW045106)

Organism: Homo sapiens
Category: Disease

Reactions and transport
1. NADH + Dihydroxyacetone phosphate + Hydrogen Ion => NAD + Glycerol 3-phosphate; enzyme: Glycerol-3-phosphate dehydrogenase [NAD(+)], cytoplasmic (GPD1)
2. Anteisotridecanoyl-CoA + Glycerol 3-phosphate => Coenzyme A + LPA(a-13:0/0:0); enzyme: Glycerol-3-phosphate acyltransferase 1, mitochondrial (GPAM)
3. Anteisopentadecanoyl-CoA + LPA(a-13:0/0:0) => Coenzyme A + PA(a-13:0/a-15:0); enzyme: 1-acyl-sn-glycerol-3-phosphate acyltransferase epsilon (AGPAT5)
4. Cytidine triphosphate + PA(a-13:0/a-15:0) => CDP-DG(a-13:0/a-15:0) + Pyrophosphate; enzyme: Phosphatidate cytidylyltransferase 2 (CDS2); EC 2.7.7.41
5. CDP-DG(a-13:0/a-15:0) + Glycerol 3-phosphate => Cytidine monophosphate + PGP(a-13:0/a-15:0); enzyme: CDP-diacylglycerol--glycerol-3-phosphate 3-phosphatidyltransferase, mitochondrial (PGS1); EC 2.7.8.5
6. Water + PGP(a-13:0/a-15:0) => PG(a-13:0/a-15:0) + Phosphate; enzyme: Phosphatidylglycerophosphatase and protein-tyrosine phosphatase 1 (PTPMT1)
7. PG(a-13:0/a-15:0) + CDP-DG(i-19:0/a-17:0) => Cytidine monophosphate + CL(a-13:0/a-15:0/i-19:0/a-17:0); enzyme: Cardiolipin synthase (CRLS1)

Linked pathways
Glycolysis via Dihydroxyacetone phosphate

Proteins
Phosphatidate cytidylyltransferase 2 (CDS2, O95674); Cardiolipin synthase (CRLS1, Q9UJA2); CDP-diacylglycerol--glycerol-3-phosphate 3-phosphatidyltransferase, mitochondrial (PGS1, Q32NB8); Glycerol-3-phosphate acyltransferase 1, mitochondrial (GPAM, Q9HCL2); Glycerol-3-phosphate dehydrogenase [NAD(+)], cytoplasmic (GPD1, P21695); Phosphatidylglycerophosphatase and protein-tyrosine phosphatase 1 (PTPMT1, Q8WUK0); 1-acyl-sn-glycerol-3-phosphate acyltransferase epsilon (AGPAT5, Q9NUQ2)

Metabolites
Anteisopentadecanoyl-CoA; Anteisotridecanoyl-CoA; CDP-DG(a-13:0/a-15:0); CDP-DG(i-19:0/a-17:0); CL(a-13:0/a-15:0/i-19:0/a-17:0); Coenzyme A; Cytidine monophosphate; Cytidine triphosphate; Dihydroxyacetone phosphate; Glycerol 3-phosphate; Hydrogen Ion; LPA(a-13:0/0:0); NAD; NADH; PA(a-13:0/a-15:0); PG(a-13:0/a-15:0); PGP(a-13:0/a-15:0); Phosphate; Pyrophosphate; Water

Summary
Cardiolipin (CL) is an important component of the inner mitochondrial membrane where it constitutes about 20% of the total lipid composition. It is essential for the optimal function of numerous enzymes that are involved in mitochondrial energy metabolism. (Wikipedia) Cardiolipin biosynthesis occurs mainly in the mitochondria, but there also exists an alternative synthesis route for CDP-diacylglycerol that takes place in the endoplasmic reticulum. This second route may supplement this pathway. All membrane-localized enzymes are coloured dark green in the image. First, dihydroxyacetone phosphate (or glycerone phosphate) from glycolysis is used by the cytosolic enzyme glycerol-3-phosphate dehydrogenase [NAD(+)] to synthesize sn-glycerol 3-phosphate. Second, the mitochondrial outer membrane enzyme glycerol-3-phosphate acyltransferase esterifies an acyl-group to the sn-1 position of sn-glycerol 3-phosphate to form 1-acyl-sn-glycerol 3-phosphate (lysophosphatidic acid or LPA). Third, the enzyme 1-acyl-sn-glycerol-3-phosphate acyltransferase converts LPA into phosphatidic acid (PA or 1,2-diacyl-sn-glycerol 3-phosphate) by esterifying an acyl-group to the sn-2 position of the glycerol backbone. PA is then transferred to the inner mitochondrial membrane to continue cardiolipin synthesis. Fourth, magnesium-dependent phosphatidate cytidylyltransferase catalyzes the conversion of PA into CDP-diacylglycerol. Fifth, CDP-diacylglycerol--glycerol-3-phosphate 3-phosphatidyltransferase synthesizes phosphatidylglycerophosphate (PGP). Sixth, phosphatidylglycerophosphatase and protein-tyrosine phosphatase dephosphorylates PGP to form phosphatidylglycerol (PG). Last, cardiolipin synthase catalyzes the synthesis of cardiolipin by transferring a phosphatidyl group from a second CDP-diacylglycerol to PG. It requires a divalent metal cation cofactor. Newly synthesized cardiolipins undergo remodeling, a process carried out by the enzyme tafazzin. A mutated tafazzin gene disrupts this post-synthetic remodeling and causes Barth syndrome (BTHS), an X-linked human disease (PMID: 16973164). BTHS patients seem to lack acyl specificity and consequently, many potential cardiolipin species can exist (PMID: 16226238).

References
PMID 16678169, PMID 21173190, PMID 22409430, PMID 18238778, PMID 16460752, PMID 24549054, PMID 7772607, PMID 14702039, PMID 17974005